DL (cumbof/muODE): putrescine degradation I
Organism: an organism or community that the file does not name
5 reactions and 4 genes.

1. 3-aminopropanal:NAD+ oxidoreductase, EC 1.2.1.3
   2 H+ + NADH + beta-Alanine <-> H2O + NAD + 3-Aminopropanal  (cytosol)
   Genes: CP102280_1_401 or CP102280_1_472

2. putrescine:2-oxoglutarate aminotransferase, EC 2.6.1.82
   2-Oxoglutarate + Putrescine -> L-Glutamate + 4-Aminobutanal  (cytosol)
   Genes: CP102280_1_1451 or CP102280_1_1810

3. diamine:2-oxoglutarate aminotransferase, EC 2.6.1.82
   H+ + 2-Oxoglutarate + alpha,omega-Diamine <-> L-Glutamate + omega-Aminoaldehyde  (cytosol)
   Genes: CP102280_1_1451 or CP102280_1_1810

4. 4-aminobutanal:NAD+ 1-oxidoreductase, EC 1.2.1.3
   H2O + NAD + 4-Aminobutanal -> 2 H+ + NADH + GABA  (cytosol)
   Genes: CP102280_1_401 or CP102280_1_472

5. rxn05118, EC 2.6.1.82
   4-Aminobutanal <-> H2O + 1-Pyrroline  (cytosol)
   Genes: CP102280_1_1451 or CP102280_1_1810

Genes: CP102280_1_401, CP102280_1_472, CP102280_1_1451, CP102280_1_1810